Cardiolipin Biosynthesis CL(11:0/i-12:0/17:0/i-17:0) (SMP0186753)

Organism: Homo sapiens
Category: Metabolite Pathway / Metabolic

Description:
Cardiolipin (CL) is an important component of the inner mitochondrial membrane where it constitutes about 20% of the total lipid composition. It is essential for the optimal function of numerous enzymes that are involved in mitochondrial energy metabolism (Wikipedia). Cardiolipin biosynthesis occurs mainly in the mitochondria, but there also exists an alternative synthesis route for CDP-diacylglycerol that takes place in the endoplasmic reticulum. This second route may supplement this pathway. All membrane-localized enzymes are coloured dark green in the image. First, dihydroxyacetone phosphate (or glycerone phosphate) from glycolysis is used by the cytosolic enzyme glycerol-3-phosphate dehydrogenase [NAD(+)] to synthesize sn-glycerol 3-phosphate. Second, the mitochondrial outer membrane enzyme glycerol-3-phosphate acyltransferase esterifies an acyl-group to the sn-1 position of sn-glycerol 3-phosphate to form 1-acyl-sn-glycerol 3-phosphate (lysophosphatidic acid or LPA). Third, the enzyme 1-acyl-sn-glycerol-3-phosphate acyltransferase converts LPA into phosphatidic acid (PA or 1,2-diacyl-sn-glycerol 3-phosphate) by esterifying an acyl-group to the sn-2 position of the glycerol backbone. PA is then transferred to the inner mitochondrial membrane to continue cardiolipin synthesis. Fourth, magnesium-dependent phosphatidate cytidylyltransferase catalyzes the conversion of PA into CDP-diacylglycerol. Fifth, CDP-diacylglycerol--glycerol-3-phosphate 3-phosphatidyltransferase synthesizes phosphatidylglycerophosphate (PGP). Sixth, phosphatidylglycerophosphatase and protein-tyrosine phosphatase dephosphorylates PGP to form phosphatidylglycerol (PG). Last, cardiolipin synthase catalyzes the synthesis of cardiolipin by transferring a phosphatidyl group from a second CDP-diacylglycerol to PG. It requires a divalent metal cation cofactor.

References:
PMID 16678169, PMID 21173190, PMID 22409430, PMID 18238778, PMID 24549054, PMID 7772607, PMID 14702039, PMID 17974005